Amino sugar and nucleotide sugar metabolism in an organism or community that the file does not name
Subsystem of Model Exported from COBRA Toolbox (WalhoutLab/eFPA), a genome-scale metabolic model of an organism or community that the file does not name. It holds 11 reactions and 49 genes.

- ATP + D-Glucosamine -> H+ + D-Glucosamine 6-phosphate + ADP in the cytoplasm. RC01961 (EC 2.7.1.1), encoded by hxk-1 or hxk-2 or hxk-3.
- H2O + D-Glucosamine 6-phosphate -> Ammonium + D-Fructose 6-phosphate in the cytoplasm. RC00765 (EC 3.5.99.6), encoded by T03F6.3.
- D-Glucosamine 6-phosphate + Acetyl-CoA -> H+ + N-Acetyl-D-glucosamine 6-phosphate + CoA in the cytoplasm. RC02058 (EC 2.3.1.4), encoded by gna-1 or gna-2.
- H2O + N-Acetyl-D-glucosamine 6-phosphate -> D-Glucosamine 6-phosphate + Acetate in the cytoplasm. RC02059 (EC 3.5.1.25), encoded by F59B2.3.
- N-Acetyl-D-glucosamine 6-phosphate <-> N-Acetyl-D-glucosamine 1-phosphate in the cytoplasm. RC08193 (EC 5.4.2.3), encoded by F21D5.1.
- H+ + N-Acetyl-D-glucosamine 1-phosphate + UTP <-> Diphosphate + UDP-N-acetyl-D-glucosamine in the cytoplasm. RC00416 (EC 2.7.7.23), encoded by C36A4.4.
- UDP-N-acetyl-D-glucosamine -> H+ + Chitin (monomer) + UDP in the cytoplasm. RC02335 (EC 2.4.1.16), encoded by chs-1 or chs-2.
- H2O + Chitin (monomer) -> N-Acetyl-D-glucosamine in the cytoplasm. RC01206 (EC 3.2.1.14), encoded by C08B6.4 or R09D1.14 or R10D12.15 or T05H4.7 or T19H5.6 or T26F2.1 or chil-1 or chil-11 or chil-12 or chil-13 or chil-15 or chil-16 or chil-17 or chil-18 or chil-19 or chil-2 or chil-20 or chil-21 or chil-22 or chil-23 or chil-24 or chil-25 or chil-27 or chil-3 or chil-4 or chil-5 or chil-6 or chil-7 or chil-8 or chil-9 or cht-1 or cht-2 or cht-4 or lmd-4 or lmd-5.
- ATP + N-Acetyl-D-glucosamine -> H+ + ADP + N-Acetyl-D-glucosamine 6-phosphate in the cytoplasm. RC01201 (EC 2.7.1.59), encoded by W06B4.2.
- UDPglucose -> H2O + UDP-4-keto-6-deoxy-D-glucose in the cytoplasm. RC00293 (EC 4.2.1.76), encoded by C01F1.3.
- UDP-4-keto-6-deoxy-D-glucose -> in the cytoplasm. DMN0085, encoded by NA.

Genes: T03F6.3, hxk-1, hxk-2, hxk-3, gna-1, gna-2, F59B2.3, W06B4.2, C01F1.3, chs-1, chs-2, C36A4.4, F21D5.1, C08B6.4, R09D1.14, R10D12.15, T05H4.7, T19H5.6, T26F2.1, chil-1, chil-11, chil-12, chil-13, chil-15, chil-16, chil-17, chil-18, chil-19, chil-2, chil-20, chil-21, chil-22, chil-23, chil-24, chil-25, chil-27, chil-3, chil-4, chil-5, chil-6, chil-7, chil-8, chil-9, cht-1, cht-2, cht-4, lmd-4, lmd-5, NA